One subsystem of 53346.53 (emmamglass/PATHGENN), a genome-scale metabolic model of Enterococcus mundtii: 3 reactions and 8 genes.
The model file names no subsystems; reactions are grouped by the subsystem or pathway that their identifiers have in BiGG, VMH, KEGG or MetaCyc, so a group may be only a fragment of its pathway.
Identifiers like apv:Apar_0129 are KEGG genes, often of other species, which seem to stand in for this genome's matching genes.

1. Transketolase, Putative, EC 2.2.1.1
   D-fructose-6-phosphate + Glyceraldehyde3-phosphate <-> D-Erythrose4-phosphate + D-Xylulose5-phosphate  (cytosol)
   Genes: apv:Apar_0129 or emu:EMQU_1275 or emu:EMQU_2570 or emu:EMQU_2569 or emu:EMQU_2812

2. Sedoheptulose 1,7-Bisphosphate D-Glyceraldehyde-3-Phosphate-Lyase, EC 4.1.2.-, 4.1.2.13
   Glycerone-phosphate + D-Erythrose4-phosphate <-> Sedoheptulose 1,7-bisphosphate  (cytosol)
   Genes: emu:EMQU_0715 or emu:EMQU_0289

3. D-fructose-6-phosphate D-erythrose-4-phosphate-lyase (adding phosphate, acetyl-phosphate-forming), EC 4.1.2.22
   6-O-phosphonato-beta-D-fructofuranose + Phosphate -> H2O + Acetylphosphate + D-Erythrose4-phosphate  (cytosol)
   Genes: emu:EMQU_1837

Subsystem: Carbon fixation in photosynthetic organisms